One subsystem of YL44 (AGStecher/OMM12-Resource), a genome-scale metabolic model of Akkermansia muciniphila: 5 reactions and 1 gene.

reaction | equation | compartment | EC | gene rule | PMID
Pyridoxamine-5'-phosphate:oxygen oxidoreductase (deaminating) | H2O + O2 + Pyridoxamine phosphate → H2O2 + NH3 + Pyridoxal phosphate | cytosol | 1.4.3.5 | QQR33408_1 | -
pyridoxine 5'-phosphate oxidase (anaerboic | NAD + Pyridoxine phosphate ⇌ H+ + NADH + Pyridoxal phosphate | cytosol | 1.4.3.5 | QQR33408_1 | -
Pyridoxine 5-phosphate:oxygen oxidoreductase (deaminating) | O2 + Pyridoxine phosphate → H2O2 + Pyridoxal phosphate | cytosol | 1.4.3.5 | QQR33408_1 | -
Pyridoxamine:oxygen oxidoreductase (deaminating) | H2O + O2 + PM → H2O2 + NH3 + Pyridoxal | cytosol | 1.4.3.5 | QQR33408_1 | -
Pyridoxine:oxygen oxidoreductase (deaminating) | O2 + Pyridoxol → H2O2 + Pyridoxal | cytosol | 1.4.3.5 | QQR33408_1 | -

Subsystem: pyridoxal 5'-phosphate salvage II (plants)